One subsystem of ecoli_k12-draft (kshitijtandon/fisabio-gapseq-workshop), a genome-scale metabolic model of an organism or community that the file does not name: 19 reactions and 5 genes.

1. Succinyl-CoA:acetyl-CoA C-acyltransferase, EC 2.3.1.16
   CoA + 3-Oxoadipyl-CoA => Acetyl-CoA + Succinyl-CoA  (cytosol)
   Genes: NP_415915.1 or NP_416728.1 or NP_416844.1 or NP_417321.2 or YP_026272.1

2. acetyl-CoA:propanoyl-CoA 2-C-acetyltransferase, EC 2.3.1.16
   Acetyl-CoA + Propionyl-CoA <=> CoA + 2-Methylacetoacetyl-CoA  (cytosol)
   Genes: NP_415915.1 or NP_416728.1 or NP_416844.1 or NP_417321.2 or YP_026272.1

3. butanoyl-CoA:acetyl-CoA C-butanoyltransferase, EC 2.3.1.16, 2.3.1.9
   Acetyl-CoA + Butyryl-CoA <=> CoA + 3-Oxohexanoyl-CoA  (cytosol)
   Genes: NP_415915.1 or NP_416728.1 or NP_416844.1 or NP_417321.2 or YP_026272.1

4. Octanoyl-CoA:acetyl-CoA C-acyltransferase, EC 2.3.1.16
   Acetyl-CoA + Octanoyl-CoA <=> CoA + 3-Oxodecanoyl-CoA  (cytosol)
   Genes: NP_415915.1 or NP_416728.1 or NP_416844.1 or NP_417321.2 or YP_026272.1

5. myristoyl-CoA:acetylCoA C-myristoyltransferase, EC 2.3.1.16
   Acetyl-CoA + Myristoyl-CoA <=> CoA + 3-Oxopalmitoyl-CoA  (cytosol)
   Genes: NP_415915.1 or NP_416728.1 or NP_416844.1 or NP_417321.2 or YP_026272.1

6. Decanoyl-CoA:acetyl-CoA C-acyltransferase, EC 2.3.1.16
   Acetyl-CoA + Decanoyl-CoA <=> CoA + 3-Oxododecanoyl-CoA  (cytosol)
   Genes: NP_415915.1 or NP_416728.1 or NP_416844.1 or NP_417321.2 or YP_026272.1

7. Hexanoyl-CoA:acetyl-CoA C-acyltransferase, EC 2.3.1.16
   Acetyl-CoA + Hexanoyl-CoA <=> CoA + 3-Oxooctanoyl-CoA  (cytosol)
   Genes: NP_415915.1 or NP_416728.1 or NP_416844.1 or NP_417321.2 or YP_026272.1

8. rxn03796, EC 2.3.1.16
   CoA + Benzoyl acetyl-CoA <=> H+ + Acetyl-CoA + Benzoyl-CoA  (cytosol)
   Genes: NP_415915.1 or NP_416728.1 or NP_416844.1 or NP_417321.2 or YP_026272.1

9. Acyl-CoA:acetyl-CoA C-acyltransferase, EC 2.3.1.16
   Acetyl-CoA + Acyl-CoA <=> CoA + 3-Oxoacyl-CoA  (cytosol)
   Genes: NP_415915.1 or NP_416728.1 or NP_416844.1 or NP_417321.2 or YP_026272.1

10. Lauroyl-CoA:acetyl-CoA C-acyltransferase, EC 2.3.1.16
   Acetyl-CoA + Lauroyl-CoA <=> CoA + 3-Oxotetradecanoyl-CoA  (cytosol)
   Genes: NP_415915.1 or NP_416728.1 or NP_416844.1 or NP_417321.2 or YP_026272.1

11. rxn07681, EC 2.3.1.16
   Acetyl-CoA + OPC6-CoA <=> CoA + 3-Oxo-OPC8-CoA  (cytosol)
   Genes: NP_415915.1 or NP_416728.1 or NP_416844.1 or NP_417321.2 or YP_026272.1

12. rxn07685, EC 2.3.1.16
   Acetyl-CoA + OPC4-CoA <=> CoA + 3-Oxo-OPC6-CoA  (cytosol)
   Genes: NP_415915.1 or NP_416728.1 or NP_416844.1 or NP_417321.2 or YP_026272.1

13. rxn07689, EC 2.3.1.16
   Acetyl-CoA + (+)-7-Isojasmonic acid CoA <=> CoA + 3-Oxo-OPC4-CoA  (cytosol)
   Genes: NP_415915.1 or NP_416728.1 or NP_416844.1 or NP_417321.2 or YP_026272.1

14. rxn07727, EC 2.3.1.16
   Acetyl-CoA + (4Z,7Z,10Z,13Z,16Z,19Z)-Docosahexaenoyl-CoA <=> CoA + (6Z,9Z,12Z,15Z,18Z,21Z)-3-Oxotetracosahexa-6,9,12,15,18,21-enoyl-CoA  (cytosol)
   Genes: NP_415915.1 or NP_416728.1 or NP_416844.1 or NP_417321.2 or YP_026272.1

15. rxn07743, EC 2.3.1.16
   Acetyl-CoA + (4Z,7Z,10Z,13Z,16Z)-Docosapentaenoyl-CoA <=> CoA + (6Z,9Z,12Z,15Z,18Z)-3-Oxotetracosapenta-6,9,12,15,18-enoyl-CoA  (cytosol)
   Genes: NP_415915.1 or NP_416728.1 or NP_416844.1 or NP_417321.2 or YP_026272.1

16. 7-methyl-3-oxo-6-octenoyl-CoA:acetyl-CoA C-acyltransferase, EC 2.3.1.16
   CoA + 7-Methyl-3-oxo-6-octenoyl-CoA <=> Acetyl-CoA + 5-Methylhex-4-enoyl-CoA  (cytosol)
   Genes: NP_415915.1 or NP_416728.1 or NP_416844.1 or NP_417321.2 or YP_026272.1

17. 3-methylcrotonyl-CoA:acetyl-CoA C-acyltransferase, EC 2.3.1.16
   CoA + 5-Methyl-3-oxo-4-hexenoyl-CoA <=> H+ + Acetyl-CoA + Dimethylacryloyl-CoA  (cytosol)
   Genes: NP_415915.1 or NP_416728.1 or NP_416844.1 or NP_417321.2 or YP_026272.1

18. acetyl-CoA C-acyltransferase, putative / 3-ketoacyl-CoA thiolase, putative, EC 2.3.1.16
   CoA + 3alpha,7alpha-Dihydroxy-5beta-24-oxocholestanoyl-CoA => Propionyl-CoA + Chenodeoxyglycocholoyl-CoA  (cytosol)
   Genes: NP_415915.1 or NP_416728.1 or NP_416844.1 or NP_417321.2 or YP_026272.1

19. 3-ketoacyl-CoA thiolase, EC 2.3.1.16
   CoA + 3-Oxostearoyl-CoA => H+ + Acetyl-CoA + Palmitoyl-CoA  (cytosol)
   Genes: NP_415915.1 or NP_416728.1 or NP_416844.1 or NP_417321.2 or YP_026272.1

Genes: NP_415915.1, NP_416728.1, NP_416844.1, NP_417321.2, YP_026272.1

Subsystem: 4-ethylphenol degradation (anaerobic)